AGORA2 Enterococcus faecium VAN 342: Pyrimidine catabolism
Organism: Enterococcus faecium VAN 342
7 reactions and 6 genes.

- dCMP + H2O + H+ <-> dUMP + Ammonium in the cytosol. DCMP Deaminase (EC 3.5.4.12), encoded by SKY_RS08445.
- Deoxycytidine + H2O + H+ -> Deoxyuridine + Ammonium in the cytosol. Deoxycytidine Deaminase (EC 3.5.4.5), encoded by SKY_RS03690.
- (S)-dihydroorotate + NAD+ -> H+ + NADH + Orotate in the cytosol. NAD dependent dihydoorotic acid dehydrogenase, encoded by 1157470.3.2285_11.peg or 1157470.3.2286_10.peg.
- dUTP + H2O -> dUMP + H+ + Diphosphate in the cytosol. DUTP Diphosphatase (EC 3.6.1.-, 3.6.1.23, 3.6.1.9), encoded by SKY_RS13235.
- Cytidine + H2O + H+ -> Ammonium + Uridine in the cytosol. Cytidine Deaminase (EC 3.5.4.5), encoded by SKY_RS03690.
- phosphate + Uridine <-> alpha-D-Ribose 1-phosphate + uracil in the cytosol. Pyrimidine-Nucleoside Phosphorylase (Uracil) (EC 2.4.2.2, 2.4.2.3), encoded by SKY_RS03680.
- cytosine + alpha-D-Ribose 1-phosphate <-> Cytidine + phosphate in the cytosol. pyrimidine nucleoside phosphorylase cytosine (EC 2.4.2.2), encoded by SKY_RS03680.

Genes: SKY_RS03690, SKY_RS08445, 1157470.3.2285_11.peg, 1157470.3.2286_10.peg, SKY_RS13235, SKY_RS03680